Pathway: Lipoic acid metabolism - Shewanella putrefaciens 200
KEGG pathway shp00785
Organism: Shewanella putrefaciens 200 (Prokaryotes > Bacteria > other Gammaproteobacteria > Shewanella)
Projected from a reference pathway through KEGG orthologs, so not all of it need apply to this organism.
Class: Metabolism > Metabolism of cofactors and vitamins

## Pyruvate oxidation, pyruvate => acetyl-CoA (module M00307, complete in this genome)
(1) Pyruvate + Thiamin diphosphate => 2-(alpha-Hydroxyethyl)thiamine diphosphate. Pyruvate + Thiamin diphosphate <=> 2-(alpha-Hydroxyethyl)thiamine diphosphate + CO2 (R00014, EC 1.2.4.1). Catalysed by pyruvate dehydrogenase E1 component: Sput200_3555.
(2) 2-(alpha-Hydroxyethyl)thiamine diphosphate + Enzyme N6-(lipoyl)lysine <=> [Dihydrolipoyllysine-residue acetyltransferase] S-acetyldihydrolipoyllysine + Thiamin diphosphate (R03270, EC 1.2.4.1). Catalysed by pyruvate dehydrogenase E1 component: Sput200_3555.
(3) [Dihydrolipoyllysine-residue acetyltransferase] S-acetyldihydrolipoyllysine => Acetyl-CoA + Enzyme N6-(dihydrolipoyl)lysine. Acetyl-CoA + Enzyme N6-(dihydrolipoyl)lysine <=> CoA + [Dihydrolipoyllysine-residue acetyltransferase] S-acetyldihydrolipoyllysine (R02569, EC 2.3.1.12). Catalysed by pyruvate dehydrogenase E2 component (dihydrolipoyllysine-residue acetyltransferase): Sput200_3554.
* Alternative to steps 1-3: Pyruvate => Acetyl-CoA. Pyruvate + CoA + NAD+ <=> Acetyl-CoA + CO2 + NADH + H+ (R00209, EC 1.2.1.104). Catalysed by pyruvate dehydrogenase E1 component: Sput200_3555; dihydrolipoyl dehydrogenase: Sput200_3553; pyruvate dehydrogenase E2 component (dihydrolipoyllysine-residue acetyltransferase): Sput200_3554.
(4) Enzyme N6-(dihydrolipoyl)lysine <=> Enzyme N6-(lipoyl)lysine. Enzyme N6-(dihydrolipoyl)lysine + NAD+ <=> Enzyme N6-(lipoyl)lysine + NADH + H+ (R07618, EC 1.8.1.4). Catalysed by dihydrolipoyl dehydrogenase: Sput200_3553.

## Lipoic acid biosynthesis, plants and bacteria, octanoyl-ACP => dihydrolipoyl-E2/H (module M00881, complete in this genome)
(1) Octanoyl-[acp] => [Lipoyl-carrier protein E2]-N6-octanoyl-L-lysine. Octanoyl-[acp] + Lipoyl-carrier protein E2 <=> [Lipoyl-carrier protein E2]-N6-octanoyl-L-lysine + Acyl-carrier protein (R12427, EC 2.3.1.181). Catalysed by lipoyl(octanoyl) transferase: Sput200_3019.
(2) [Lipoyl-carrier protein E2]-N6-octanoyl-L-lysine => Enzyme N6-(dihydrolipoyl)lysine. [Lipoyl-carrier protein E2]-N6-octanoyl-L-lysine + [Fe-S] cluster scaffold protein carrying a [4Fe-4S]2+ cluster + 2 S-Adenosyl-L-methionine + 2 Reduced [2Fe-2S] ferredoxin + 8 H+ <=> Enzyme N6-(dihydrolipoyl)lysine + [Fe-S] cluster scaffold protein + 2 Hydrogen sulfide + 4 Fe2+ + 2 L-Methionine + 2 5'-Deoxyadenosine + 2 Oxidized [2Fe-2S] ferredoxin (R12423, EC 2.8.1.8). Catalysed by lipoyl synthase: Sput200_3020.
(3) From the substrate of step 1: Octanoyl-[acp] => [Glycine cleavage system H]-N6-octanoyl-L-lysine. Octanoyl-[acp] + Glycine cleavage system H <=> [Glycine cleavage system H]-N6-octanoyl-L-lysine + Acyl-carrier protein (R12428, EC 2.3.1.181). Catalysed by lipoyl(octanoyl) transferase: Sput200_3019.
(4) [Glycine cleavage system H]-N6-octanoyl-L-lysine => Dihydrolipoylprotein. [Glycine cleavage system H]-N6-octanoyl-L-lysine + [Fe-S] cluster scaffold protein carrying a [4Fe-4S]2+ cluster + 2 S-Adenosyl-L-methionine + 2 Reduced [2Fe-2S] ferredoxin + 8 H+ <=> Dihydrolipoylprotein + [Fe-S] cluster scaffold protein + 2 Hydrogen sulfide + 4 Fe2+ + 2 L-Methionine + 2 5'-Deoxyadenosine + 2 Oxidized [2Fe-2S] ferredoxin (R12424, EC 2.8.1.8). Catalysed by lipoyl synthase: Sput200_3020.

## Glycine cleavage system (module M00621, complete in this genome)
(1) Glycine + Lipoylprotein <=> [Protein]-S8-aminomethyldihydrolipoyllysine + CO2 (R03425, EC 1.4.4.2). Catalysed by glycine cleavage system P protein (glycine dehydrogenase): Sput200_3343.
(2) [Protein]-S8-aminomethyldihydrolipoyllysine + Tetrahydrofolate <=> Dihydrolipoylprotein + 5,10-Methylenetetrahydrofolate + Ammonia (R04125, EC 2.1.2.10). Catalysed by glycine cleavage system T protein (aminomethyltransferase): Sput200_3345.
(3) Dihydrolipoylprotein <=> Lipoylprotein. Dihydrolipoylprotein + NAD+ <=> Lipoylprotein + NADH + H+ (R03815, EC 1.8.1.4). Catalysed by dihydrolipoyl dehydrogenase: Sput200_3553.
(4) From the substrate of step 2: Glycine + Tetrahydrofolate => Ammonia + 5,10-Methylenetetrahydrofolate. Glycine + Tetrahydrofolate + NAD+ <=> 5,10-Methylenetetrahydrofolate + Ammonia + CO2 + NADH + H+ (R01221, EC 1.4.1.27). Catalysed by glycine cleavage system P protein (glycine dehydrogenase): Sput200_3343; dihydrolipoyl dehydrogenase: Sput200_3553; glycine cleavage system T protein (aminomethyltransferase): Sput200_3345; glycine cleavage system H protein: Sput200_3344.

## Further reactions
* Links Enzyme N6-(dihydrolipoyl)lysine + 2-Methylpropanoyl-CoA and [Dihydrolipoyllysine-residue (2-methylpropanoyl)transferase] S-(2-methylpropanoyl)dihydrolipoyllysine. 2-Methylpropanoyl-CoA + Enzyme N6-(dihydrolipoyl)lysine <=> CoA + [Dihydrolipoyllysine-residue (2-methylpropanoyl)transferase] S-(2-methylpropanoyl)dihydrolipoyllysine (R02662, EC 2.3.1.168). Catalysed by 2-oxoisovalerate dehydrogenase E2 component (dihydrolipoyl transacylase): Sput200_2104.
* Links Enzyme N6-(dihydrolipoyl)lysine + (S)-2-Methylbutanoyl-CoA and [Dihydrolipoyllysine-residue (2-methylpropanoyl)transferase] S-(2-methylbutanoyl)dihydrolipoyllysine. (S)-2-Methylbutanoyl-CoA + Enzyme N6-(dihydrolipoyl)lysine <=> CoA + [Dihydrolipoyllysine-residue (2-methylpropanoyl)transferase] S-(2-methylbutanoyl)dihydrolipoyllysine (R03174, EC 2.3.1.168). Catalysed by 2-oxoisovalerate dehydrogenase E2 component (dihydrolipoyl transacylase): Sput200_2104.
* Links Enzyme N6-(dihydrolipoyl)lysine + 3-Methylbutanoyl-CoA and [Dihydrolipoyllysine-residue (2-methylpropanoyl)transferase] S-(3-methylbutanoyl)dihydrolipoyllysine. 3-Methylbutanoyl-CoA + Enzyme N6-(dihydrolipoyl)lysine <=> CoA + [Dihydrolipoyllysine-residue (2-methylpropanoyl)transferase] S-(3-methylbutanoyl)dihydrolipoyllysine (R04097, EC 2.3.1.168). Catalysed by 2-oxoisovalerate dehydrogenase E2 component (dihydrolipoyl transacylase): Sput200_2104.
* 2-Oxoglutarate + Thiamin diphosphate => 3-Carboxy-1-hydroxypropyl-ThPP. 2-Oxoglutarate + Thiamin diphosphate <=> 3-Carboxy-1-hydroxypropyl-ThPP + CO2 (R00621, EC 1.2.4.2). Catalysed by 2-oxoglutarate dehydrogenase E1 component: Sput200_2294.
* 3-Carboxy-1-hydroxypropyl-ThPP + Enzyme N6-(lipoyl)lysine <=> [Dihydrolipoyllysine-residue succinyltransferase] S-succinyldihydrolipoyllysine + Thiamin diphosphate (R03316, EC 1.2.4.2). Catalysed by 2-oxoglutarate dehydrogenase E1 component: Sput200_2294.
* Links Thiamin diphosphate + 3-Methyl-2-oxobutanoic acid and 2-Methyl-1-hydroxypropyl-ThPP. 3-Methyl-2-oxobutanoic acid + Thiamin diphosphate <=> 2-Methyl-1-hydroxypropyl-ThPP + CO2 (R07599, EC 1.2.4.4). Catalysed by 2-oxoisovalerate dehydrogenase E1 component subunit alpha: Sput200_2106; 2-oxoisovalerate dehydrogenase E1 component subunit beta: Sput200_2105.
* Links 2-Methyl-1-hydroxypropyl-ThPP + Enzyme N6-(lipoyl)lysine and Thiamin diphosphate + [Dihydrolipoyllysine-residue (2-methylpropanoyl)transferase] S-(2-methylpropanoyl)dihydrolipoyllysine. 2-Methyl-1-hydroxypropyl-ThPP + Enzyme N6-(lipoyl)lysine <=> [Dihydrolipoyllysine-residue (2-methylpropanoyl)transferase] S-(2-methylpropanoyl)dihydrolipoyllysine + Thiamin diphosphate (R07600, EC 1.2.4.4). Catalysed by 2-oxoisovalerate dehydrogenase E1 component subunit alpha: Sput200_2106; 2-oxoisovalerate dehydrogenase E1 component subunit beta: Sput200_2105.
* Links Thiamin diphosphate + 4-Methyl-2-oxopentanoate and 3-Methyl-1-hydroxybutyl-ThPP. 4-Methyl-2-oxopentanoate + Thiamin diphosphate <=> 3-Methyl-1-hydroxybutyl-ThPP + CO2 (R07601, EC 1.2.4.4). Catalysed by 2-oxoisovalerate dehydrogenase E1 component subunit alpha: Sput200_2106; 2-oxoisovalerate dehydrogenase E1 component subunit beta: Sput200_2105.
* Links 3-Methyl-1-hydroxybutyl-ThPP + Enzyme N6-(lipoyl)lysine and Thiamin diphosphate + [Dihydrolipoyllysine-residue (2-methylpropanoyl)transferase] S-(3-methylbutanoyl)dihydrolipoyllysine. 3-Methyl-1-hydroxybutyl-ThPP + Enzyme N6-(lipoyl)lysine <=> [Dihydrolipoyllysine-residue (2-methylpropanoyl)transferase] S-(3-methylbutanoyl)dihydrolipoyllysine + Thiamin diphosphate (R07602, EC 1.2.4.4). Catalysed by 2-oxoisovalerate dehydrogenase E1 component subunit alpha: Sput200_2106; 2-oxoisovalerate dehydrogenase E1 component subunit beta: Sput200_2105.
* Links Thiamin diphosphate + (S)-3-Methyl-2-oxopentanoic acid and 2-Methyl-1-hydroxybutyl-ThPP. (S)-3-Methyl-2-oxopentanoic acid + Thiamin diphosphate <=> 2-Methyl-1-hydroxybutyl-ThPP + CO2 (R07603, EC 1.2.4.4). Catalysed by 2-oxoisovalerate dehydrogenase E1 component subunit alpha: Sput200_2106; 2-oxoisovalerate dehydrogenase E1 component subunit beta: Sput200_2105.
* Links 2-Methyl-1-hydroxybutyl-ThPP + Enzyme N6-(lipoyl)lysine and Thiamin diphosphate + [Dihydrolipoyllysine-residue (2-methylpropanoyl)transferase] S-(2-methylbutanoyl)dihydrolipoyllysine. 2-Methyl-1-hydroxybutyl-ThPP + Enzyme N6-(lipoyl)lysine <=> [Dihydrolipoyllysine-residue (2-methylpropanoyl)transferase] S-(2-methylbutanoyl)dihydrolipoyllysine + Thiamin diphosphate (R07604, EC 1.2.4.4). Catalysed by 2-oxoisovalerate dehydrogenase E1 component subunit alpha: Sput200_2106; 2-oxoisovalerate dehydrogenase E1 component subunit beta: Sput200_2105.
* [Dihydrolipoyllysine-residue succinyltransferase] S-glutaryldihydrolipoyllysine => Enzyme N6-(dihydrolipoyl)lysine + Glutaryl-CoA. Glutaryl-CoA + Enzyme N6-(dihydrolipoyl)lysine <=> CoA + [Dihydrolipoyllysine-residue succinyltransferase] S-glutaryldihydrolipoyllysine (R02571, EC 2.3.1.61). Catalysed by 2-oxoglutarate dehydrogenase E2 component (dihydrolipoamide succinyltransferase): Sput200_2293.
* [Dihydrolipoyllysine-residue succinyltransferase] S-succinyldihydrolipoyllysine => Succinyl-CoA + Enzyme N6-(dihydrolipoyl)lysine. Succinyl-CoA + Enzyme N6-(dihydrolipoyl)lysine <=> CoA + [Dihydrolipoyllysine-residue succinyltransferase] S-succinyldihydrolipoyllysine (R02570, EC 2.3.1.61). Catalysed by 2-oxoglutarate dehydrogenase E2 component (dihydrolipoamide succinyltransferase): Sput200_2293.

## Modules complete in this genome
* Glycine cleavage system (M00621)
* Pyruvate oxidation, pyruvate => acetyl-CoA (M00307)
* Lipoic acid biosynthesis, plants and bacteria, octanoyl-ACP => dihydrolipoyl-E2/H (M00881)
